Path2Models BMID000000140851: Tryptophan metabolism
Organism: Bacillus amyloliquefaciens (strain FZB42)
10 reactions and 19 genes.
The model assigns no subsystems; reactions are grouped by the KEGG pathway of their KEGG reaction, so a group may be only a fragment of its pathway. Arrows are two-way because the pipeline did not curate directions.

- H2O + crotonoyl-CoA(4-) ⇌ (S)-3-hydroxybutanoyl-CoA(4-) in the intracellular. (S)-3-Hydroxybutanoyl-CoA hydro-lyase (EC 4.2.1.-, 4.2.1.116, 4.2.1.17, 4.2.1.55), encoded by RBAM_RS12955 [RBAM_025600] or MetaCyc_GCM4_1010_MONOMER or MetaCyc_GCM4_1832_MONOMER.
- H(+) + NADH(2-) + acetoacetyl-CoA(4-) ⇌ (S)-3-hydroxybutanoyl-CoA(4-) + NAD(+) in the intracellular. (S)-3-Hydroxybutanoyl-CoA:NAD+ oxidoreductase (EC 1.1.1.157, 1.1.1.211, 1.1.1.35), encoded by RBAM_RS15135 [RBAM_029920] or RBAM_RS11340 [RBAM_022440].
- CoA + 2-oxoadipate(2-) + NAD(+) ⇌ NADH(2-) + CO(2) + glutaryl-CoA(5-) in the intracellular. 2-oxoadipate dehydrogenase complex (EC 1.2.1.52, 1.2.4.2, 1.8.1.4, 2.3.1.61), encoded by sucA [RBAM_019130].
- H2O + indole-3-acetaldehyde + NAD(+) ⇌ 2 H(+) + NADH(2-) + indole-3-acetate in the intracellular. Indole-3-acetaldehyde:NAD+ oxidoreductase (EC 1.2.1.3), encoded by yfmT [RBAM_007590] or RBAM_RS09595 [RBAM_019060] or RBAM_RS13460 [RBAM_026600] or RBAM_RS18615 [RBAM_036890] or MetaCyc_GCM4_2658_MONOMER or MetaCyc_GCM4_3686_MONOMER.
- 2 H(+) + NADH(2-) + (5-hydroxyindol-3-yl)acetate ⇌ (5-hydroxyindol-3-yl)acetaldehyde + H2O + NAD(+) in the intracellular. 5-Hydroxyindoleacetaldehyde:NAD+ oxidoreductase (EC 1.2.1.3), encoded by yfmT [RBAM_007590] or RBAM_RS09595 [RBAM_019060] or RBAM_RS13460 [RBAM_026600] or RBAM_RS18615 [RBAM_036890] or MetaCyc_GCM4_2658_MONOMER or MetaCyc_GCM4_3686_MONOMER.
- H(+) + (5-hydroxyindol-3-yl)acetate + hydrogen peroxide ⇌ (5-hydroxyindol-3-yl)acetaldehyde + H2O + dioxygen in the intracellular. 5-hydroxyindoleacetaldehyde:oxygen oxidoreductase (EC 1.2.3.1), encoded by yfmT [RBAM_007590] or RBAM_RS09595 [RBAM_019060] or RBAM_RS13460 [RBAM_026600] or RBAM_RS18615 [RBAM_036890].
- 2 H(+) + 2 hydrogen peroxide + 2 superoxide + Cinnavalininate ⇌ 2 3-hydroxyanthranilate + 4 dioxygen in the intracellular. R02670 (EC 1.11.1.21, 1.11.1.6), encoded by katA [RBAM_009090] or katX [RBAM_035940] or RBAM_RS18265 [RBAM_036170].
- H2O + an oxidized flavoprotein + 6-hydroxymelatonin ⇌ melatonin + a reduced flavoprotein + dioxygen in the intracellular. substrate,reduced-flaboprotein:oxygen oxidoreductase (RH-hydroxylating or -epoxidizing) (EC 1.14.14.1), encoded by RBAM_RS03740 [RBAM_007390] or RBAM_RS12270 [RBAM_024260].
- CoA + acetoacetyl-CoA(4-) ⇌ 2 acetyl-CoA(4-) in the intracellular. Acetyl-CoA:acetyl-CoA C-acetyltransferase (EC 2.3.1.16, 2.3.1.9), encoded by RBAM_RS05340 [RBAM_010530] or RBAM_RS11345 [RBAM_022450].
- H2O + quinolinate(2-) ⇌ cis,cis-2-amino-3-(3-oxoprop-1-enyl)but-2-enedioate in the intracellular. R04293, no gene assigned.

Genes: RBAM_RS15135, RBAM_RS11340, RBAM_RS12955, MetaCyc_GCM4_1010_MONOMER, MetaCyc_GCM4_1832_MONOMER, RBAM_RS05340, RBAM_RS11345, katA, katX, RBAM_RS18265, RBAM_RS03740, RBAM_RS12270, sucA, yfmT, RBAM_RS09595, RBAM_RS13460, RBAM_RS18615, MetaCyc_GCM4_2658_MONOMER, MetaCyc_GCM4_3686_MONOMER